Respiration in Lactobacillus jensenii 1153
Subsystem of AGORA2 Lactobacillus jensenii 1153, a genome-scale metabolic model of Lactobacillus jensenii 1153, version 2.01. It holds 9 reactions and 15 genes.
Reactions are grouped by the subsystem they have in other AGORA2 strains.

- ADP [cytoplasm] + 4 H+ [extracellular] + phosphate [cytoplasm] -> ATP [cytoplasm] + H2O [cytoplasm] + 3 H+ [cytoplasm]. ATP synthase (four protons for one ATP) (EC 3.6.3.14), encoded by 440497.10.peg.634 and 440497.10.peg.635 and 440497.10.peg.636 and 440497.10.peg.637 and 440497.10.peg.638 and 440497.10.peg.639 and 440497.10.peg.640 and 440497.10.peg.641.
- 2 H+ [cytoplasm] + 0.5 O2 [cytoplasm] + Ubiquinol-8 [cytoplasm] -> H2O [cytoplasm] + 2 H+ [extracellular] + Ubiquinone-8 [cytoplasm]. cytochrome oxidase bd (ubiquinol-8: 2 protons) (EC 1.10.3.14), encoded by 440497.10.peg.1376 and 440497.10.peg.1377.
- 2 Fe2+ + H+ + NAD+ <-> 2 Fe3+ + NADH in the cytoplasm. Fe2 NAD oxidoreductase, encoded by g.1482.peg.1488.
- H+ + NADH + Riboflavin -> NAD+ + Reduced riboflavin in the cytoplasm. flavin reductase (NAD) (EC 1.5.1.36, 1.5.1.41), encoded by g.1482.peg.343.
- Hydrogen [cytoplasm] + 2 H+ [cytoplasm] + Ubiquinone-8 [cytoplasm] -> 2 H+ [extracellular] + Ubiquinol-8 [cytoplasm]. hydrogenase (ubiquinone-8: 2 protons) (EC 1.12.99.6), encoded by unknown genes and g.1482.peg.214 and unknown genes.
- H+ + NADH + Ubiquinone-8 -> NAD+ + Ubiquinol-8 in the cytoplasm. NADH dehydrogenase (ubiquinone-8 ) (EC 1.6.5.3), encoded by g.1482.peg.499 or g.1482.peg.961.
- 2-Demethylmenaquinone 8 + H+ + NADH -> 2-Demethylmenaquinol 8 + NAD+ in the cytoplasm. NADH dehydrogenase (demethylmenaquinone-8 & 0 protons) (EC 1.6.5.3), encoded by g.1482.peg.499 or g.1482.peg.961.
- 2 H+ [cytoplasm] + Menaquinol 8 [cytoplasm] + 0.5 O2 [cytoplasm] -> H2O [cytoplasm] + 2 H+ [extracellular] + Menaquinone 8 [cytoplasm]. cytochrome oxidase bd (menaquinol-8: 2 protons) (EC 1.10.3.12), encoded by 440497.10.peg.1376 and 440497.10.peg.1377.
- H+ + Menaquinone 8 + NADH -> Menaquinol 8 + NAD+ in the cytoplasm. NADH dehydrogenase (menaquinone-8 & 0 protons) (EC 1.6.5.3), encoded by g.1482.peg.499 or g.1482.peg.961.